Fatty acid biosynthesis - Sphingobacterium sp. ML3W
KEGG pathway sht00061
Organism: Sphingobacterium sp. ML3W (Prokaryotes > Bacteria > Bacteroidota > Sphingobacterium)
Projected from a reference pathway through KEGG orthologs, so not all of it need apply to this organism.
Class: Metabolism > Lipid metabolism

Fatty acid biosynthesis, elongation (module M00083, complete in this genome):
1) Acetyl-[acyl-carrier protein] + Malonyl-[acyl-carrier protein] => Acetoacetyl-[acp]. Acetyl-[acyl-carrier protein] + Malonyl-[acyl-carrier protein] <=> Acetoacetyl-[acp] + CO2 + Acyl-carrier protein (R04355, EC 2.3.1.179, 2.3.1.41). Catalysed by 3-oxoacyl-[acyl-carrier-protein] synthase I: KO02_12695; 3-oxoacyl-[acyl-carrier-protein] synthase II: KO02_02275.
2) Acetoacetyl-[acp] <=> (3R)-3-Hydroxybutanoyl-[acyl-carrier protein]. (3R)-3-Hydroxybutanoyl-[acyl-carrier protein] + NADP+ <=> Acetoacetyl-[acp] + NADPH + H+ (R04533, EC 1.1.1.100). Catalysed by 3-oxoacyl-[acyl-carrier protein] reductase: KO02_07990, KO02_15440.
3) (3R)-3-Hydroxybutanoyl-[acyl-carrier protein] <=> But-2-enoyl-[acyl-carrier protein]. (3R)-3-Hydroxybutanoyl-[acyl-carrier protein] <=> But-2-enoyl-[acyl-carrier protein] + H2O (R04428, EC 4.2.1.59). Catalysed by 3-hydroxyacyl-[acyl-carrier-protein] dehydratase: KO02_12700; UDP-3-O-[3-hydroxymyristoyl] N-acetylglucosamine deacetylase / 3-hydroxyacyl-[acyl-carrier-protein] dehydratase: KO02_01785.
4) But-2-enoyl-[acyl-carrier protein] <=> Butyryl-[acp]. Butyryl-[acp] + NAD+ <=> But-2-enoyl-[acyl-carrier protein] + NADH + H+ (R04429, EC 1.3.1.9). Catalysed by enoyl-[acyl-carrier protein] reductase / trans-2-enoyl-CoA reductase (NAD+): KO02_07495.
5) Butyryl-[acp] + Malonyl-[acyl-carrier protein] => 3-Oxohexanoyl-[acp]. Butyryl-[acp] + Malonyl-[acyl-carrier protein] <=> 3-Oxohexanoyl-[acp] + CO2 + Acyl-carrier protein (R04952, EC 2.3.1.179, 2.3.1.41). Catalysed by 3-oxoacyl-[acyl-carrier-protein] synthase I: KO02_12695; 3-oxoacyl-[acyl-carrier-protein] synthase II: KO02_02275.
6) 3-Oxohexanoyl-[acp] <=> (3R)-3-Hydroxyhexanoyl-[acyl-carrier protein]. (3R)-3-Hydroxyhexanoyl-[acyl-carrier protein] + NADP+ <=> 3-Oxohexanoyl-[acp] + NADPH + H+ (R04953, EC 1.1.1.100). Catalysed by 3-oxoacyl-[acyl-carrier protein] reductase: KO02_07990, KO02_15440.
7) (3R)-3-Hydroxyhexanoyl-[acyl-carrier protein] <=> trans-Hex-2-enoyl-[acp]. (3R)-3-Hydroxyhexanoyl-[acyl-carrier protein] <=> trans-Hex-2-enoyl-[acp] + H2O (R04954, EC 4.2.1.59). Catalysed by 3-hydroxyacyl-[acyl-carrier-protein] dehydratase: KO02_12700; UDP-3-O-[3-hydroxymyristoyl] N-acetylglucosamine deacetylase / 3-hydroxyacyl-[acyl-carrier-protein] dehydratase: KO02_01785.
8) trans-Hex-2-enoyl-[acp] <=> Hexanoyl-[acp]. Hexanoyl-[acp] + NAD+ <=> trans-Hex-2-enoyl-[acp] + NADH + H+ (R04955, EC 1.3.1.9). Catalysed by enoyl-[acyl-carrier protein] reductase / trans-2-enoyl-CoA reductase (NAD+): KO02_07495.
9) Hexanoyl-[acp] + Malonyl-[acyl-carrier protein] => 3-Oxooctanoyl-[acp]. Hexanoyl-[acp] + Malonyl-[acyl-carrier protein] <=> 3-Oxooctanoyl-[acp] + CO2 + Acyl-carrier protein (R04957, EC 2.3.1.179, 2.3.1.41). Catalysed by 3-oxoacyl-[acyl-carrier-protein] synthase I: KO02_12695; 3-oxoacyl-[acyl-carrier-protein] synthase II: KO02_02275.
10) 3-Oxooctanoyl-[acp] <=> (3R)-3-Hydroxyoctanoyl-[acyl-carrier protein]. (3R)-3-Hydroxyoctanoyl-[acyl-carrier protein] + NADP+ <=> 3-Oxooctanoyl-[acp] + NADPH + H+ (R04536, EC 1.1.1.100). Catalysed by 3-oxoacyl-[acyl-carrier protein] reductase: KO02_07990, KO02_15440.
11) (3R)-3-Hydroxyoctanoyl-[acyl-carrier protein] <=> trans-Oct-2-enoyl-[acp]. (3R)-3-Hydroxyoctanoyl-[acyl-carrier protein] <=> trans-Oct-2-enoyl-[acp] + H2O (R04537, EC 4.2.1.59). Catalysed by 3-hydroxyacyl-[acyl-carrier-protein] dehydratase: KO02_12700; UDP-3-O-[3-hydroxymyristoyl] N-acetylglucosamine deacetylase / 3-hydroxyacyl-[acyl-carrier-protein] dehydratase: KO02_01785.
12) trans-Oct-2-enoyl-[acp] <=> Octanoyl-[acp]. Octanoyl-[acp] + NAD+ <=> trans-Oct-2-enoyl-[acp] + NADH + H+ (R04958, EC 1.3.1.9). Catalysed by enoyl-[acyl-carrier protein] reductase / trans-2-enoyl-CoA reductase (NAD+): KO02_07495.
13) Octanoyl-[acp] + Malonyl-[acyl-carrier protein] => 3-Oxodecanoyl-[acp]. Octanoyl-[acp] + Malonyl-[acyl-carrier protein] <=> 3-Oxodecanoyl-[acp] + CO2 + Acyl-carrier protein (R04960, EC 2.3.1.179, 2.3.1.41). Catalysed by 3-oxoacyl-[acyl-carrier-protein] synthase I: KO02_12695; 3-oxoacyl-[acyl-carrier-protein] synthase II: KO02_02275.
14) 3-Oxodecanoyl-[acp] <=> (3R)-3-Hydroxydecanoyl-[acyl-carrier protein]. (3R)-3-Hydroxydecanoyl-[acyl-carrier protein] + NADP+ <=> 3-Oxodecanoyl-[acp] + NADPH (R04534, EC 1.1.1.100). Catalysed by 3-oxoacyl-[acyl-carrier protein] reductase: KO02_07990, KO02_15440.
15) (3R)-3-Hydroxydecanoyl-[acyl-carrier protein] <=> trans-Dec-2-enoyl-[acp]. (3R)-3-Hydroxydecanoyl-[acyl-carrier protein] <=> trans-Dec-2-enoyl-[acp] + H2O (R04535, EC 4.2.1.59). Catalysed by 3-hydroxyacyl-[acyl-carrier-protein] dehydratase: KO02_12700; UDP-3-O-[3-hydroxymyristoyl] N-acetylglucosamine deacetylase / 3-hydroxyacyl-[acyl-carrier-protein] dehydratase: KO02_01785.
16) trans-Dec-2-enoyl-[acp] <=> Decanoyl-[acp]. Decanoyl-[acp] + NAD+ <=> trans-Dec-2-enoyl-[acp] + NADH + H+ (R04961, EC 1.3.1.9). Catalysed by enoyl-[acyl-carrier protein] reductase / trans-2-enoyl-CoA reductase (NAD+): KO02_07495.
17) Decanoyl-[acp] + Malonyl-[acyl-carrier protein] => 3-Oxododecanoyl-[acp]. Decanoyl-[acp] + Malonyl-[acyl-carrier protein] <=> 3-Oxododecanoyl-[acp] + CO2 + Acyl-carrier protein (R04963, EC 2.3.1.179, 2.3.1.41). Catalysed by 3-oxoacyl-[acyl-carrier-protein] synthase I: KO02_12695; 3-oxoacyl-[acyl-carrier-protein] synthase II: KO02_02275.
18) 3-Oxododecanoyl-[acp] <=> (3R)-3-Hydroxydodecanoyl-[acyl-carrier protein]. (3R)-3-Hydroxydodecanoyl-[acyl-carrier protein] + NADP+ <=> 3-Oxododecanoyl-[acp] + NADPH + H+ (R04964, EC 1.1.1.100). Catalysed by 3-oxoacyl-[acyl-carrier protein] reductase: KO02_07990, KO02_15440.
19) (3R)-3-Hydroxydodecanoyl-[acyl-carrier protein] <=> trans-Dodec-2-enoyl-[acp]. (3R)-3-Hydroxydodecanoyl-[acyl-carrier protein] <=> trans-Dodec-2-enoyl-[acp] + H2O (R04965, EC 4.2.1.59). Catalysed by 3-hydroxyacyl-[acyl-carrier-protein] dehydratase: KO02_12700; UDP-3-O-[3-hydroxymyristoyl] N-acetylglucosamine deacetylase / 3-hydroxyacyl-[acyl-carrier-protein] dehydratase: KO02_01785.
20) trans-Dodec-2-enoyl-[acp] <=> Dodecanoyl-[acyl-carrier protein]. Dodecanoyl-[acyl-carrier protein] + NAD+ <=> trans-Dodec-2-enoyl-[acp] + NADH + H+ (R04724, EC 1.3.1.9). Catalysed by enoyl-[acyl-carrier protein] reductase / trans-2-enoyl-CoA reductase (NAD+): KO02_07495.
21) Dodecanoyl-[acyl-carrier protein] + Malonyl-[acyl-carrier protein] => 3-Oxotetradecanoyl-[acp]. Dodecanoyl-[acyl-carrier protein] + Malonyl-[acyl-carrier protein] <=> 3-Oxotetradecanoyl-[acp] + CO2 + Acyl-carrier protein (R04726, EC 2.3.1.179, 2.3.1.41). Catalysed by 3-oxoacyl-[acyl-carrier-protein] synthase I: KO02_12695; 3-oxoacyl-[acyl-carrier-protein] synthase II: KO02_02275.
22) 3-Oxotetradecanoyl-[acp] <=> (3R)-3-Hydroxytetradecanoyl-[acyl-carrier protein]. (3R)-3-Hydroxytetradecanoyl-[acyl-carrier protein] + NADP+ <=> 3-Oxotetradecanoyl-[acp] + NADPH + H+ (R04566, EC 1.1.1.100). Catalysed by 3-oxoacyl-[acyl-carrier protein] reductase: KO02_07990, KO02_15440.
23) (3R)-3-Hydroxytetradecanoyl-[acyl-carrier protein] <=> trans-Tetradec-2-enoyl-[acp]. (3R)-3-Hydroxytetradecanoyl-[acyl-carrier protein] <=> trans-Tetradec-2-enoyl-[acp] + H2O (R04568, EC 4.2.1.59). Catalysed by 3-hydroxyacyl-[acyl-carrier-protein] dehydratase: KO02_12700; UDP-3-O-[3-hydroxymyristoyl] N-acetylglucosamine deacetylase / 3-hydroxyacyl-[acyl-carrier-protein] dehydratase: KO02_01785.
24) trans-Tetradec-2-enoyl-[acp] <=> Tetradecanoyl-[acp]. Tetradecanoyl-[acp] + NAD+ <=> trans-Tetradec-2-enoyl-[acp] + NADH + H+ (R04966, EC 1.3.1.9). Catalysed by enoyl-[acyl-carrier protein] reductase / trans-2-enoyl-CoA reductase (NAD+): KO02_07495.
25) Tetradecanoyl-[acp] + Malonyl-[acyl-carrier protein] => 3-Oxohexadecanoyl-[acp]. Tetradecanoyl-[acp] + Malonyl-[acyl-carrier protein] <=> 3-Oxohexadecanoyl-[acp] + CO2 + Acyl-carrier protein (R04968, EC 2.3.1.179, 2.3.1.41). Catalysed by 3-oxoacyl-[acyl-carrier-protein] synthase I: KO02_12695; 3-oxoacyl-[acyl-carrier-protein] synthase II: KO02_02275.
26) 3-Oxohexadecanoyl-[acp] <=> (3R)-3-Hydroxypalmitoyl-[acyl-carrier protein]. (3R)-3-Hydroxypalmitoyl-[acyl-carrier protein] + NADP+ <=> 3-Oxohexadecanoyl-[acp] + NADPH + H+ (R04543, EC 1.1.1.100). Catalysed by 3-oxoacyl-[acyl-carrier protein] reductase: KO02_07990, KO02_15440.
27) (3R)-3-Hydroxypalmitoyl-[acyl-carrier protein] <=> trans-Hexadec-2-enoyl-[acp]. (3R)-3-Hydroxypalmitoyl-[acyl-carrier protein] <=> trans-Hexadec-2-enoyl-[acp] + H2O (R04544, EC 4.2.1.59). Catalysed by 3-hydroxyacyl-[acyl-carrier-protein] dehydratase: KO02_12700; UDP-3-O-[3-hydroxymyristoyl] N-acetylglucosamine deacetylase / 3-hydroxyacyl-[acyl-carrier-protein] dehydratase: KO02_01785.
28) trans-Hexadec-2-enoyl-[acp] <=> Hexadecanoyl-[acp]. Hexadecanoyl-[acp] + NAD+ <=> trans-Hexadec-2-enoyl-[acp] + NADH + H+ (R04969, EC 1.3.1.9). Catalysed by enoyl-[acyl-carrier protein] reductase / trans-2-enoyl-CoA reductase (NAD+): KO02_07495.

Fatty acid biosynthesis, initiation (module M00082, complete in this genome):
1) Acetyl-CoA <=> Malonyl-CoA. ATP + Acetyl-CoA + HCO3- <=> ADP + Orthophosphate + Malonyl-CoA (R00742, EC 6.4.1.2). Catalysed by acetyl-CoA carboxylase, biotin carboxylase subunit: KO02_03970; acetyl-CoA carboxylase carboxyl transferase subunit alpha: KO02_12955; acetyl-CoA carboxylase carboxyl transferase subunit beta: KO02_03495; acetyl-CoA carboxylase biotin carboxyl carrier protein: KO02_03975.
2) Malonyl-CoA => Malonyl-[acyl-carrier protein]. Malonyl-CoA + Acyl-carrier protein <=> CoA + Malonyl-[acyl-carrier protein] (R01626, EC 2.3.1.39). Catalysed by [acyl-carrier-protein] S-malonyltransferase: KO02_23275.
3) From the substrate of step 1: Acetyl-CoA => Acetyl-[acyl-carrier protein]. Reaction R01624. No gene is listed for this step.
4) Acetyl-[acyl-carrier protein] + Malonyl-[acyl-carrier protein] => Acetoacetyl-[acp]. Reaction R04355 (KO02_12695, KO02_02275), as in step 1 of module M00083.
- Alternative to steps 3-4: Acetyl-CoA + Malonyl-[acyl-carrier protein] => Acetoacetyl-[acp]. Acetyl-CoA + Malonyl-[acyl-carrier protein] <=> Acetoacetyl-[acp] + CoA + CO2 (R10707, EC 2.3.1.180). Catalysed by 3-oxoacyl-[acyl-carrier-protein] synthase III: KO02_03980, KO02_11260, KO02_16895, KO02_18995.

Further reactions:
- Hexadecanoic acid => Palmitoyl-CoA. ATP + Hexadecanoic acid + CoA <=> AMP + Palmitoyl-CoA + Diphosphate (R01280, EC 6.2.1.3). Catalysed by long-chain-fatty-acid---CoA ligase: KO02_05490, KO02_06055.
- Acyl-[acyl-carrier protein] + Malonyl-[acyl-carrier protein] => 3-Oxoacyl-[acyl-carrier protein]. Acyl-[acyl-carrier protein] + Malonyl-[acyl-carrier protein] <=> 3-Oxoacyl-[acyl-carrier protein] + CO2 + Acyl-carrier protein (R02768, EC 2.3.1.179, 2.3.1.41). Catalysed by 3-oxoacyl-[acyl-carrier-protein] synthase I: KO02_12695; 3-oxoacyl-[acyl-carrier-protein] synthase II: KO02_02275.
- 3-Oxoacyl-[acyl-carrier protein] <=> (3R)-3-Hydroxyacyl-[acyl-carrier protein]. (3R)-3-Hydroxyacyl-[acyl-carrier protein] + NADP+ <=> 3-Oxoacyl-[acyl-carrier protein] + NADPH + H+ (R02767, EC 1.1.1.100). Catalysed by 3-oxoacyl-[acyl-carrier protein] reductase: KO02_07990, KO02_15440.
- (3R)-3-Hydroxyacyl-[acyl-carrier protein] <=> trans-2,3-Dehydroacyl-[acyl-carrier protein]. (3R)-3-Hydroxyacyl-[acyl-carrier protein] <=> trans-2,3-Dehydroacyl-[acyl-carrier protein] + H2O (R10208, EC 4.2.1.59). Catalysed by 3-hydroxyacyl-[acyl-carrier-protein] dehydratase: KO02_12700; UDP-3-O-[3-hydroxymyristoyl] N-acetylglucosamine deacetylase / 3-hydroxyacyl-[acyl-carrier-protein] dehydratase: KO02_01785.
- trans-2,3-Dehydroacyl-[acyl-carrier protein] <=> Acyl-[acyl-carrier protein]. Acyl-[acyl-carrier protein] + NAD+ <=> trans-2,3-Dehydroacyl-[acyl-carrier protein] + NADH + H+ (R01403, EC 1.3.1.9). Catalysed by enoyl-[acyl-carrier protein] reductase / trans-2-enoyl-CoA reductase (NAD+): KO02_07495.
- Hexadecanoyl-[acp] + Malonyl-[acyl-carrier protein] => 3-Oxostearoyl-[acp]. Hexadecanoyl-[acp] + Malonyl-[acyl-carrier protein] <=> 3-Oxostearoyl-[acp] + Acyl-carrier protein + CO2 (R07762, EC 2.3.1.179, 2.3.1.41). Catalysed by 3-oxoacyl-[acyl-carrier-protein] synthase I: KO02_12695; 3-oxoacyl-[acyl-carrier-protein] synthase II: KO02_02275.
- 3-Oxostearoyl-[acp] <=> (3R)-3-Hydroxyoctadecanoyl-[acyl-carrier protein]. 3-Oxostearoyl-[acp] + NADPH + H+ <=> (3R)-3-Hydroxyoctadecanoyl-[acyl-carrier protein] + NADP+ (R07763, EC 1.1.1.100). Catalysed by 3-oxoacyl-[acyl-carrier protein] reductase: KO02_07990, KO02_15440.
- (3R)-3-Hydroxyoctadecanoyl-[acyl-carrier protein] <=> (2E)-Octadecenoyl-[acp]. (3R)-3-Hydroxyoctadecanoyl-[acyl-carrier protein] <=> (2E)-Octadecenoyl-[acp] + H2O (R07764, EC 2.3.1.-, 4.2.1.-). Catalysed by 3-hydroxyacyl-[acyl-carrier-protein] dehydratase: KO02_12700.
- Octadecanoyl-[acyl-carrier protein] => Oleoyl-[acyl-carrier protein]. Octadecanoyl-[acyl-carrier protein] + 2 Reduced ferredoxin + Oxygen + 2 H+ <=> Oleoyl-[acyl-carrier protein] + 2 Oxidized ferredoxin + 2 H2O (R03370, EC 1.14.19.2). Catalysed by acyl-[acyl-carrier protein] desaturase: KO02_05915.
- Hexadecanoyl-[acp] => Hexadecenoyl-[acyl-carrier protein]. Hexadecanoyl-[acp] + 2 Reduced ferredoxin + Oxygen + 2 H+ <=> Hexadecenoyl-[acyl-carrier protein] + 2 Oxidized ferredoxin + 2 H2O (R08161, EC 1.14.19.2). Catalysed by acyl-[acyl-carrier protein] desaturase: KO02_05915.
- Long-chain fatty acid => Long-chain acyl-CoA. ATP + Long-chain fatty acid + CoA <=> AMP + Diphosphate + Long-chain acyl-CoA (R00390, EC 6.2.1.3). Catalysed by long-chain-fatty-acid---CoA ligase: KO02_05490, KO02_06055.

Other genes on the map:
- KO02_02270: acyl carrier protein [K02078]
- KO02_12690: acyl carrier protein [K02078]
- KO02_17835: acyl carrier protein [K02078]

Modules complete in this genome:
- beta-Oxidation, acyl-CoA synthesis (M00086)
- Fatty acid biosynthesis, initiation (M00082)
- Fatty acid biosynthesis, elongation (M00083)
